One subsystem of KBase model GCF_000953635.1, a genome-scale metabolic model of Legionella micdadei: 8 reactions and 9 genes.
The model file names no subsystems; reactions are grouped by the subsystem or pathway that their identifiers have in BiGG, VMH, KEGG or MetaCyc, so a group may be only a fragment of its pathway.

- H2O + NAD + L-Lactaldehyde <-> NADH + 2 H+ + L-Lactate in the cytosol. (S)-lactaldehyde:NAD+ oxidoreductase (EC 1.2.1.-, 1.2.1.21, 1.2.1.22), encoded by LMI_RS07255. KEGG R01446.
- 2 Cytochrome c3+ + L-Lactate <-> Pyruvate + 2 H+ + 2 Cytochrome c2+ in the cytosol. (S)-Lactate:ferricytochrome-c 2-oxidoreductase (EC 1.1.2.3), encoded by LMI_RS14005. KEGG R00196.
- H2O + ATP + Pyruvate -> Phosphate + AMP + Phosphoenolpyruvate + 3 H+ in the cytosol. ATP:pyruvate,water phosphotransferase (EC 2.7.9.2), encoded by LMI_RS09675. KEGG R00199.
- H2O + Acetylphosphate -> Phosphate + Acetate + H+ in the cytosol. Acetyl phosphate phosphohydrolase (EC 3.6.1.7), encoded by LMI_RS04775. KEGG R00317.
- H2O + (R)-S-Lactoylglutathione -> GSH + H+ + D-Lactate in the cytosol. (R)-S-Lactoylglutathione hydrolase (EC 3.1.2.6), encoded by LMI_RS06400. KEGG R01736.
- H2O + Acetyl-CoA + Glyoxalate -> CoA + H+ + L-Malate in the cytosol. acetyl-CoA:glyoxylate C-acetyltransferase (thioester-hydrolysing, carboxymethyl-forming) (EC 2.3.3.9, 4.1.3.2), encoded by LMI_RS07960. KEGG R00472.
- NAD + L-Malate -> NADH + CO2 + Pyruvate in the cytosol. (S)-malate:NAD+ oxidoreductase (decarboxylating) (EC 1.1.1.38, 1.1.1.39), encoded by LMI_RS06315 and LMI_RS12985. KEGG R00214.
- NADP + L-Malate -> NADPH + CO2 + Pyruvate in the cytosol. (S)-Malate:NADP+ oxidoreductase(oxaloacetate-decarboxylating) (EC 1.1.1.40), encoded by LMI_RS01835. KEGG R00216.

Subsystem: Pyruvate metabolism